1167_or_mb1_mdr_rdr_dp_mb2_lib_bz_fix (JorgeAEP/JorgeEspejel_MasterThesis): Xenobiotic tolerance
Organism: an organism or community that the file does not name
11 reactions and 7 genes.
The model file names no subsystems; reactions are grouped by the subsystem or pathway that their identifiers have in BiGG, VMH, KEGG or MetaCyc, so a group may be only a fragment of its pathway.

1. TNT nitroreductase 4 Hydroxylamino 2 6 dinitrotoluene
   H+ + 2 Nicotinamide adenine dinucleotide phosphate - reduced + 2 4 6 Trinitrotoluene => 4 Hydroxylamino 2 6 dinitrotoluene + H2O + 2 Nicotinamide adenine dinucleotide phosphate  (cytosol)
   Genes: BDLOJB_00229 or BDLOJB_02657 or BDLOJB_04617 or BDLOJB_04716

2. 2 4 6 dinitrotoluene meisenheimer dihydrideTNT derived hydroxylamines condensation
   4 Hydroxylamino 2 6 dinitrotoluene + 2 4 6 trinitrotoluene Meisenheimer dihydride complex => N N bis 3 5 dinitrotolyl amine + H2O + Nitrite  (cytosol)
   Genes: none (spontaneous)

3. N N bis 3 5 dinitrotolyl  amine extrusion pump
   N N bis 3 5 dinitrotolyl amine [cytosol] + H+ [periplasm] => N N bis 3 5 dinitrotolyl amine [extracellular space] + H+ [cytosol]
   Genes: BDLOJB_00557 and BDLOJB_02410

4. TNT nitroreductase 4 Hydroxylamino 2 6 dinitrotoluene
   H+ + 2 Nicotinamide adenine dinucleotide - reduced + 2 4 6 Trinitrotoluene => 4 Hydroxylamino 2 6 dinitrotoluene + H2O + 2 Nicotinamide adenine dinucleotide  (cytosol)
   Genes: BDLOJB_04617 or BDLOJB_04838

5. TNT nitroreductase 2 Hydroxylamino 4 6 dinitrotoluene
   H+ + 2 Nicotinamide adenine dinucleotide phosphate - reduced + 2 4 6 Trinitrotoluene => 2 Hydroxylamino 4 6 dinitrotoluene + H2O + 2 Nicotinamide adenine dinucleotide phosphate  (cytosol)
   Genes: BDLOJB_00229 or BDLOJB_02657 or BDLOJB_04617 or BDLOJB_04716

6. 2 4 6 dinitrotoluene meisenheimer dihydrideTNT derived hydroxylamines condensation
   2 Hydroxylamino 4 6 dinitrotoluene + 2 4 6 trinitrotoluene Meisenheimer dihydride complex => N 2 methyl 3 5 dinitrophenyl 4 methyl 3 5 dinitroaniline + H2O + Nitrite  (cytosol)
   Genes: none (spontaneous)

7. N  2 methyl 3 5 dinitrophenyl  4 methyl 3 5 dinitroaniline extrusion pump
   N 2 methyl 3 5 dinitrophenyl 4 methyl 3 5 dinitroaniline [cytosol] + H+ [periplasm] => N 2 methyl 3 5 dinitrophenyl 4 methyl 3 5 dinitroaniline [extracellular space] + H+ [cytosol]
   Genes: BDLOJB_00557 and BDLOJB_02410

8. TNT nitroreductase 2 Hydroxylamino 4 6 dinitrotoluene
   H+ + 2 Nicotinamide adenine dinucleotide - reduced + 2 4 6 Trinitrotoluene => 2 Hydroxylamino 4 6 dinitrotoluene + H2O + 2 Nicotinamide adenine dinucleotide  (cytosol)
   Genes: BDLOJB_04617

9. TNT nitroreductase Meisenheimer monohydride complex forming
   H+ + Nicotinamide adenine dinucleotide phosphate - reduced + 2 2 4 6 Trinitrotoluene => Nicotinamide adenine dinucleotide phosphate + 2 2 4 6 Trinitrotoluene Meisenheimer monohydride complex  (cytosol)
   Genes: BDLOJB_04716

10. TNT nitroreductase Meisenheimer dihydride complex forming
   H+ + Nicotinamide adenine dinucleotide phosphate - reduced + 2 2 4 6 Trinitrotoluene Meisenheimer monohydride complex => Nicotinamide adenine dinucleotide phosphate + 2 2 4 6 trinitrotoluene Meisenheimer dihydride complex  (cytosol)
   Genes: BDLOJB_04716

11. 2 4 6 trinitrotoluene extrusion pump
   H+ [periplasm] + 2 4 6 Trinitrotoluene [cytosol] => H+ [cytosol] + 2 4 6 Trinitrotoluene [extracellular space]
   Genes: BDLOJB_00557 and BDLOJB_02410